S1_minglc_871_04-11-2021 (andreas-wagner-uzh/community-assembly-2022): Nicotinate and nicotinamide metabolism
Organism: an organism or community that the file does not name
8 reactions.
The model file names no subsystems; reactions are grouped by the subsystem or pathway that their identifiers have in BiGG, VMH, KEGG or MetaCyc, so a group may be only a fragment of its pathway.

1. 6-hydroxynicotinate:O2 oxidoreductase (R07221)
   H2O + O2 + 6-Hydroxynicotinate => H2O2 + 2,6-Dihydroxynicotinate  (cytosol)

2. rxn07773 (R07983)
   H2O + O2 + 2,6-Dihydroxynicotinate <=> CO2 + for + Maleamate  (cytosol)

3. Deamino-NAD+ nucleotidohydrolase (R03004)
   H2O + dnad => AMP + Nicotinate ribonucleotide  (cytosol)

4. Nicotinate D-ribonucleotide:pyrophosphate phosphoribosyltransferase (R01724)
   PPi + Nicotinate ribonucleotide <=> H+ + PRPP + Niacin  (cytosol)

5. Nicotinamide-nucleotide:pyrophosphate (R01271)
   PPi + Nicotinamide ribonucleotide <=> PRPP + Nicotinamide  (cytosol)

6. Nicotinamide amidohydrolase (R01268)
   H2O + Nicotinamide => NH3 + Niacin  (cytosol)

7. Nicotinamide-D-ribonucleotide amidohydrolase (R02322)
   H2O + H+ + Nicotinamide ribonucleotide => NH3 + Nicotinate ribonucleotide  (cytosol)

8. Deamino-NAD+:ammonia ligase (AMP-forming) (R00189)
   ATP + NH3 + dnad => NAD + PPi + AMP  (cytosol)